Organism: Escherichia coli O127:H6 str. E2348/69
Category: Metabolite Pathway / Metabolic

Summary
Phospholipids are membrane components in E. coli. The major phospholipids of E. coli are phosphatidylethanolamine, phosphatidylglycerol, and cardiolipin. All phospholipids contain sn-glycerol-3-phosphate esterified with fatty acids at the sn-1 and sn-2 positions. The reaction starts from a glycerone phosphate (dihydroxyacetone phosphate) produced in glycolysis. The glycerone phosphate is transformed into an sn-glycerol 3-phosphate (glycerol 3 phosphate) by NADPH-driven glycerol-3-phosphate dehydrogenase. sn-Glycerol 3-phosphate is transformed to a 1-acyl-sn-glycerol 3-phosphate (lysophosphatidic acid). This can be achieved by an sn-glycerol-3-phosphate acyltransferase that interacts either with a long-chain acyl-CoA or with an acyl-[acp]. The 1-acyl-sn-glycerol 3-phosphate is transformed into a 1,2-diacyl-sn-glycerol 3-phosphate (phosphatidic acid) through a 1-acylglycerol-3-phosphate O-acyltransferase. This compound is then converted into a CPD-diacylglycerol through a CTP phosphatidate cytididyltransferase. CPD-diacylglycerol can be transformed either into an L-1-phosphatidylserine or an L-1-phosphatidylglycerol-phosphate through a phosphatidylserine synthase or a phosphatidylglycerophosphate synthase, respectively. The L-1-phosphatidylserine transforms into L-1-phosphatidylethanolamine through a phosphatidylserine decarboxylase. On the other hand, L-1-phosphatidylglycerol-phosphate gets transformed into an L-1-phosphatidyl-glycerol through a phosphatidylglycerophosphatase. These 2 products combine to produce a cardiolipin and an ethanolamine. The L-1 phosphatidyl-glycerol can also interact with cardiolipin synthase resulting in a glycerol and a cardiolipin.

References
PMID 8041620, PMID 9278503, PMID 16738553, PMID 10074094, PMID 6251087, PMID 6997313, PMID 1557036, PMID 2995358, PMID 2002065, PMID 9205837, PMID 3042771, PMID 7610040, PMID 3003065, PMID 8195097, PMID 9097040, PMID 2846511, PMID 8940025

Pathway: Phospholipid Biosynthesis CL(14:0/16:0/14:0/16:0) (SMP0603090)